methylaspartate cycle in an organism or community that the file does not name
Subsystem of LPlantarum (Anna-cell/mimeco), a genome-scale metabolic model of an organism or community that the file does not name. It holds 9 reactions and 3 genes.

reaction | equation | compartment | EC | gene rule | PMID
L-Glutamate:NAD+ oxidoreductase (deaminating) | H2O + NAD + L-Glutamate <-> H+ + NADH + NH3 + 2-Oxoglutarate | cytosol | 1.4.1.3 | WP_171831422.1 | -
Isocitrate:NADP+ oxidoreductase (decarboxylating) | NADP + Isocitrate -> CO2 + NADPH + 2-Oxoglutarate | cytosol | 1.1.1.42 | - | -
(S)-malate hydro-lyase (fumarate-forming) | L-Malate <-> H2O + Fumarate | cytosol | 4.2.1.2 | WP_003641313.1 or WP_022638701.1 | -
Isocitrate:NADP+ oxidoreductase (decarboxylating) | NADP + Isocitrate <-> H+ + NADPH + Oxalosuccinate | cytosol | 1.1.1.42 | - | -
oxalosuccinate carboxy-lyase (2-oxoglutarate-forming) | H+ + Oxalosuccinate -> CO2 + 2-Oxoglutarate | cytosol | 1.1.1.42 | - | -
Isocitrate:NADP+ oxidoreductase | NADP + D-threo-Isocitric acid <-> H+ + NADPH + Oxalosuccinate | cytosol | 1.1.1.42 | - | -
Isocitrate:NADP+ oxidoreductase | NADP + D-erythro-Isocitric acid <-> H+ + NADPH + Oxalosuccinate | cytosol | 1.1.1.42 | - | -
Isocitrate:NADP+ oxidoreductase (decarboxylating) | NADP + D-threo-Isocitric acid -> CO2 + NADPH + 2-Oxoglutarate | cytosol | 1.1.1.42 | - | -
Isocitrate:NADP+ oxidoreductase (decarboxylating) | NADP + D-erythro-Isocitric acid -> CO2 + NADPH + 2-Oxoglutarate | cytosol | 1.1.1.42 | - | -

Genes: WP_171831422.1, WP_003641313.1, WP_022638701.1